modelPP_EST (edkerk/pcSecYeastSpecies): Reactions with no subsystem (part 16 of 129)
Organism: Komagataella phaffii GS115
18090 reactions and 849 genes.

reaction | equation | compartment | EC | gene rule | PMID
PAS_chr1-1_0420_ERAD4A_sec_Mnl1p_Pdi1p_complex: PAS_chr1-1_0420_M9_ERNG_FL_NG_Htm1p_Pdi1P complex ER demanosylation | H2O + PAS_chr1-1_0420_M9_misf_G2 → D-Mannose + PAS_chr1-1_0420_M9_misf_G3 | endoplasmic reticulum | - | - | -
PAS_chr1-1_0420_ERAD5B: PAS chr1-1 0420 M9 GPImisfoldII | PAS_chr1-1_0420_M9_misf_G3 → PAS_chr1-1_0420_M9_misf_G4 | endoplasmic reticulum | - | - | -
PAS_chr1-1_0420_ERADM_sec_Ubc6p_Ubc7p_Hrd1p_Hrd3p_Der1p_complex: PAS chr1-1 0420 M9 sec Ubc6p Ubc7p Hrd1p Hrd3p Der1p complex | PAS_chr1-1_0420_M9_misf_G4 → PAS_chr1-1_0420_M9_misf_G5 | endoplasmic reticulum | - | - | -
PAS_chr1-1_0420_ERADM2_sec_Ubc6p_Ubc7p_Doa10p_complex: PAS chr1-1 0420 M9 ERADM2 sec Ubc6p Ubc7p Doa10p complex | PAS_chr1-1_0420_M9_misf_G4 → PAS_chr1-1_0420_M9_misf_G5 | endoplasmic reticulum | - | - | -
PAS_chr1-1_0420_cycle_accumulation: PAS chr1-1 0420 M9 cycle accumulation | PAS_chr1-1_0420_M9_misf → PAS_chr1-1_0420_M9_misf2 | endoplasmic reticulum | - | - | -
PAS_chr1-1_0420_cycle_accumulation_sec_acc_Kar2p_complex: PAS chr1-1 0420 M9 cycle accumulation sec acc kar2p complex | 70 ATP + 70 H2O + PAS_chr1-1_0420_M9_misf2 → 70 ADP + 70 Phosphate + 70 H+ + PAS_chr1-1_0420_M9_misfolding_acc | endoplasmic reticulum | - | - | -
PAS_chr1-1_0428_ERNG_NG_sec_OSTC_complex: PAS_chr1-1_0428_ERNG_NG_OSTC_complex ER N-glycosylation | 2 (Glc)3(GlcNAc)2(Man)9(PP-Dol)1 + PAS_chr1-1_0428 → 2 Dolichyl phosphate + PAS_chr1-1_0428_G3M9 | endoplasmic reticulum | - | - | -
PAS_chr1-1_0428_ERNG_FLI_NG_sec_Cwh41p_complex: PAS_chr1-1_0428_ERNG_FLI_NG_Cwh41p_complex ER Glycan trimming I | 2 H2O + PAS_chr1-1_0428_G3M9 → 2 D-Glucose + PAS_chr1-1_0428_G2M9 | endoplasmic reticulum | - | - | -
PAS_chr1-1_0428_ERNG_FLII_NG_sec_Rot2p_complex: PAS_chr1-1_0428_ERNG_FLII_NG_Rot2p_complex ER Glycan trimming II | 2 H2O + PAS_chr1-1_0428_G2M9 → 2 D-Glucose + PAS_chr1-1_0428_G1M9 | endoplasmic reticulum | - | - | -
PAS_chr1-1_0428_ERNG_FLIII_NG_sec_Rot2p_complex: PAS_chr1-1_0428_ERNG_FLIII_NG_Rot2p_complex ER Glycan trimming III | 2 H2O + PAS_chr1-1_0428_G1M9 → 2 D-Glucose + PAS_chr1-1_0428_M9 | endoplasmic reticulum | - | - | -
PAS_chr1-1_0428_ERNG_FLIV_NG_sec_Mns1p_complex: PAS_chr1-1_0428_ERNG_FLIV_NG_Mns1p_complex ER demanosylation I | 2 H2O + PAS_chr1-1_0428_M9 → 2 D-Mannose + PAS_chr1-1_0428_M8 | endoplasmic reticulum | - | - | -
PAS_chr1-1_0428_COPII_TransM_ERGL1B_sec_Sec12p_Sar1p_Sec23p_Sec24p_Bet1p_Bos1p_complex: PAS_chr1-1_0428_M8_COPII_TransM_ERGL1B_sec_Sec12p_Sar1p_Sec23p_Sec24p_Bet1p_Bos1p_complex Pre budding complex forming for soluble proteins | H2O + GTP + PAS_chr1-1_0428_M8 → Phosphate + H+ + GDP + PAS_chr1-1_0428_M8_COP_coated | endoplasmic reticulum | - | - | -
PAS_chr1-1_0428_COPII_TransM_ERGL1B_sec_Sec12p_Sar1p_Shl23p_Lst1p_Bet1p_Bos1p_complex: PAS_chr1-1_0428_M8_COPII_TransM_ERGL1B_sec_Sec12p_Sar1p_Shl23p_Lst1p_Bet1p_Bos1p_complex Pre budding complex forming for soluble proteins | H2O + GTP + PAS_chr1-1_0428_M8 → Phosphate + H+ + GDP + PAS_chr1-1_0428_M8_COP_coated | endoplasmic reticulum | - | - | -
PAS_chr1-1_0428_misfold_ERAD_sec_Kar2p_complex: PAS chr1-1 0428 M9 ERAD misfold sec Kar2p complex | 27 ATP + 27 H2O + PAS_chr1-1_0428_M9 → 27 ADP + 27 Phosphate + 27 H+ + PAS_chr1-1_0428_M9_misf | endoplasmic reticulum | - | - | -
PAS_chr1-1_0428_ERAD2B: PAS chr1-1 0428 M9 ERAD2B | PAS_chr1-1_0428_M9_misf → PAS_chr1-1_0428_M9_misf_G1 | endoplasmic reticulum | - | - | -
PAS_chr1-1_0428_ERAD3A_sec_Mns1p_complex: PAS_chr1-1_0428_M9_ER demanosylation_s_ERAD3A_sec_Mns1p_complex | 2 H2O + PAS_chr1-1_0428_M9_misf_G1 → 2 D-Mannose + PAS_chr1-1_0428_M9_misf_G2 | endoplasmic reticulum | - | - | -
PAS_chr1-1_0428_ERAD4A_sec_Mnl1p_Pdi1p_complex: PAS_chr1-1_0428_M9_ERNG_FL_NG_Htm1p_Pdi1P complex ER demanosylation | 2 H2O + PAS_chr1-1_0428_M9_misf_G2 → 2 D-Mannose + PAS_chr1-1_0428_M9_misf_G3 | endoplasmic reticulum | - | - | -
PAS_chr1-1_0428_ERAD5B: PAS chr1-1 0428 M9 GPImisfoldII | PAS_chr1-1_0428_M9_misf_G3 → PAS_chr1-1_0428_M9_misf_G4 | endoplasmic reticulum | - | - | -
PAS_chr1-1_0428_ERADL_sec_Ubc6p_Ubc7p_Yos9p_Hrd1p_Hrd3p_Der1p_Usa1p_complex: PAS_chr1-1_0428_M9_Survaliancecplx formation of misfoled protein_Yos9p_Hrd3p_Hrd1p_Usa1p_Der1p | PAS_chr1-1_0428_M9_misf_G4 → PAS_chr1-1_0428_M9_misf_G5 | endoplasmic reticulum | - | - | -
PAS_chr1-1_0428_cycle_accumulation: PAS chr1-1 0428 M9 cycle accumulation | PAS_chr1-1_0428_M9_misf → PAS_chr1-1_0428_M9_misf2 | endoplasmic reticulum | - | - | -
PAS_chr1-1_0428_cycle_accumulation_sec_acc_Kar2p_complex: PAS chr1-1 0428 M9 cycle accumulation sec acc kar2p complex | 270 ATP + 270 H2O + PAS_chr1-1_0428_M9_misf2 → 270 ADP + 270 Phosphate + 270 H+ + PAS_chr1-1_0428_M9_misfolding_acc | endoplasmic reticulum | - | - | -
PAS_chr1-1_0447_ERNG_NG_sec_OSTC_complex: PAS_chr1-1_0447_DSB_OG_M1_ERNG_NG_OSTC_complex ER N-glycosylation | (Glc)3(GlcNAc)2(Man)9(PP-Dol)1 + PAS_chr1-1_0447_DSB_OG_M1 → Dolichyl phosphate + PAS_chr1-1_0447_DSB_OG_M1_G3M9 | endoplasmic reticulum | - | - | -
PAS_chr1-1_0447_ERNG_FLI_NG_sec_Cwh41p_complex: PAS_chr1-1_0447_DSB_OG_M1_ERNG_FLI_NG_Cwh41p_complex ER Glycan trimming I | H2O + PAS_chr1-1_0447_DSB_OG_M1_G3M9 → D-Glucose + PAS_chr1-1_0447_DSB_OG_M1_G2M9 | endoplasmic reticulum | - | - | -
PAS_chr1-1_0447_ERNG_FLII_NG_sec_Rot2p_complex: PAS_chr1-1_0447_DSB_OG_M1_ERNG_FLII_NG_Rot2p_complex ER Glycan trimming II | H2O + PAS_chr1-1_0447_DSB_OG_M1_G2M9 → D-Glucose + PAS_chr1-1_0447_DSB_OG_M1_G1M9 | endoplasmic reticulum | - | - | -
PAS_chr1-1_0447_ERNG_FLIII_NG_sec_Rot2p_complex: PAS_chr1-1_0447_DSB_OG_M1_ERNG_FLIII_NG_Rot2p_complex ER Glycan trimming III | H2O + PAS_chr1-1_0447_DSB_OG_M1_G1M9 → D-Glucose + PAS_chr1-1_0447_DSB_OG_M1_M9 | endoplasmic reticulum | - | - | -
PAS_chr1-1_0447_ERNG_FLIV_NG_sec_Mns1p_complex: PAS_chr1-1_0447_DSB_OG_M1_ERNG_FLIV_NG_Mns1p_complex ER demanosylation I | H2O + PAS_chr1-1_0447_DSB_OG_M1_M9 → D-Mannose + PAS_chr1-1_0447_DSB_OG_M1_M8 | endoplasmic reticulum | - | - | -
PAS_chr1-1_0447_COPII_normal_ERGL1A_sec_Sec12p_Sar1p_Sec23p_Sec24p_Erv29p_Bet1p_Bos1p_complex: PAS_chr1-1_0447_DSB_OG_M1_M8_s_COPII_normal_ERGL1A_sec_Sec12p_Sar1p_Sec23p_Sec24p_Erv29p_Bet1p_Bos1p_complex Pre budding complex forming for soluble proteins | H2O + GTP + PAS_chr1-1_0447_DSB_OG_M1_M8 → Phosphate + H+ + GDP + PAS_chr1-1_0447_DSB_OG_M1_M8_COP_coated | endoplasmic reticulum | - | - | -
PAS_chr1-1_0447_COPII_normal_ERGL1A_sec_Sec12p_Sar1p_Shl23p_Lst1p_Erv29p_Bet1p_Bos1p_complex: PAS_chr1-1_0447_DSB_OG_M1_M8_s_COPII_normal_ERGL1A_sec_Sec12p_Sar1p_Shl23p_Lst1p_Erv29p_Bet1p_Bos1p_complex Pre budding complex forming for soluble proteins | H2O + GTP + PAS_chr1-1_0447_DSB_OG_M1_M8 → Phosphate + H+ + GDP + PAS_chr1-1_0447_DSB_OG_M1_M8_COP_coated | endoplasmic reticulum | - | - | -
PAS_chr1-1_0447_misfold_ERAD_sec_Kar2p_complex: PAS chr1-1 0447 DSB OG M1 M9 ERAD misfold sec Kar2p complex | 9 ATP + 9 H2O + PAS_chr1-1_0447_DSB_OG_M1_M9 → 9 ADP + 9 Phosphate + 9 H+ + PAS_chr1-1_0447_DSB_OG_M1_M9_misf | endoplasmic reticulum | - | - | -
PAS_chr1-1_0447_ERAD2A_sec_Pdi1p_complex: PAS chr1-1 0447 DSB OG M1 M9 ERAD2A sec Pdi1p complex | 2 Reduced glutathione + PAS_chr1-1_0447_DSB_OG_M1_M9_misf → 2 H+ + Oxidized glutathione + PAS_chr1-1_0447_DSB_OG_M1_M9_misf_G1 | endoplasmic reticulum | - | - | -
PAS_chr1-1_0447_ERAD3A_sec_Mns1p_complex: PAS_chr1-1_0447_DSB_OG_M1_M9_ER demanosylation_s_ERAD3A_sec_Mns1p_complex | H2O + PAS_chr1-1_0447_DSB_OG_M1_M9_misf_G1 → D-Mannose + PAS_chr1-1_0447_DSB_OG_M1_M9_misf_G2 | endoplasmic reticulum | - | - | -
PAS_chr1-1_0447_ERAD4A_sec_Mnl1p_Pdi1p_complex: PAS_chr1-1_0447_DSB_OG_M1_M9_ERNG_FL_NG_Htm1p_Pdi1P complex ER demanosylation | H2O + PAS_chr1-1_0447_DSB_OG_M1_M9_misf_G2 → D-Mannose + PAS_chr1-1_0447_DSB_OG_M1_M9_misf_G3 | endoplasmic reticulum | - | - | -
PAS_chr1-1_0447_ERAD5B: PAS chr1-1 0447 DSB OG M1 M9 GPImisfoldII | PAS_chr1-1_0447_DSB_OG_M1_M9_misf_G3 → PAS_chr1-1_0447_DSB_OG_M1_M9_misf_G4 | endoplasmic reticulum | - | - | -
PAS_chr1-1_0447_ERADL_sec_Ubc6p_Ubc7p_Yos9p_Hrd1p_Hrd3p_Der1p_Usa1p_complex: PAS_chr1-1_0447_DSB_OG_M1_M9_Survaliancecplx formation of misfoled protein_Yos9p_Hrd3p_Hrd1p_Usa1p_Der1p | PAS_chr1-1_0447_DSB_OG_M1_M9_misf_G4 → PAS_chr1-1_0447_DSB_OG_M1_M9_misf_G5 | endoplasmic reticulum | - | - | -
PAS_chr1-1_0447_cycle_accumulation_sec_pdi1p_ero1p_complex: PAS chr1-1 0447 DSB OG M1 M9 cycle accumulation sec pdi1p ero1p complex | 10 Oxygen + 20 Reduced glutathione + PAS_chr1-1_0447_DSB_OG_M1_M9_misf → 10 H2O2 + 10 Oxidized glutathione + PAS_chr1-1_0447_DSB_OG_M1_M9_misf2 | endoplasmic reticulum | - | - | -
PAS_chr1-1_0447_cycle_accumulation_sec_acc_Kar2p_complex: PAS chr1-1 0447 DSB OG M1 M9 cycle accumulation sec acc kar2p complex | 90 ATP + 90 H2O + PAS_chr1-1_0447_DSB_OG_M1_M9_misf2 → 90 ADP + 90 Phosphate + 90 H+ + PAS_chr1-1_0447_DSB_OG_M1_M9_misfolding_acc | endoplasmic reticulum | - | - | -
PAS_chr1-3_0066_ERNG_NG_sec_OSTC_complex: PAS_chr1-3_0066_ERNG_NG_OSTC_complex ER N-glycosylation | 2 (Glc)3(GlcNAc)2(Man)9(PP-Dol)1 + PAS_chr1-3_0066 → 2 Dolichyl phosphate + PAS_chr1-3_0066_G3M9 | endoplasmic reticulum | - | - | -
PAS_chr1-3_0066_ERNG_FLI_NG_sec_Cwh41p_complex: PAS_chr1-3_0066_ERNG_FLI_NG_Cwh41p_complex ER Glycan trimming I | 2 H2O + PAS_chr1-3_0066_G3M9 → 2 D-Glucose + PAS_chr1-3_0066_G2M9 | endoplasmic reticulum | - | - | -
PAS_chr1-3_0066_ERNG_FLII_NG_sec_Rot2p_complex: PAS_chr1-3_0066_ERNG_FLII_NG_Rot2p_complex ER Glycan trimming II | 2 H2O + PAS_chr1-3_0066_G2M9 → 2 D-Glucose + PAS_chr1-3_0066_G1M9 | endoplasmic reticulum | - | - | -
PAS_chr1-3_0066_ERNG_FLIII_NG_sec_Rot2p_complex: PAS_chr1-3_0066_ERNG_FLIII_NG_Rot2p_complex ER Glycan trimming III | 2 H2O + PAS_chr1-3_0066_G1M9 → 2 D-Glucose + PAS_chr1-3_0066_M9 | endoplasmic reticulum | - | - | -
PAS_chr1-3_0066_ERNG_FLIV_NG_sec_Mns1p_complex: PAS_chr1-3_0066_ERNG_FLIV_NG_Mns1p_complex ER demanosylation I | 2 H2O + PAS_chr1-3_0066_M9 → 2 D-Mannose + PAS_chr1-3_0066_M8 | endoplasmic reticulum | - | - | -
PAS_chr1-3_0066_COPII_TransM_ERGL1B_sec_Sec12p_Sar1p_Sec23p_Sec24p_Bet1p_Bos1p_complex: PAS_chr1-3_0066_M8_COPII_TransM_ERGL1B_sec_Sec12p_Sar1p_Sec23p_Sec24p_Bet1p_Bos1p_complex Pre budding complex forming for soluble proteins | H2O + GTP + PAS_chr1-3_0066_M8 → Phosphate + H+ + GDP + PAS_chr1-3_0066_M8_COP_coated | endoplasmic reticulum | - | - | -
PAS_chr1-3_0066_COPII_TransM_ERGL1B_sec_Sec12p_Sar1p_Shl23p_Lst1p_Bet1p_Bos1p_complex: PAS_chr1-3_0066_M8_COPII_TransM_ERGL1B_sec_Sec12p_Sar1p_Shl23p_Lst1p_Bet1p_Bos1p_complex Pre budding complex forming for soluble proteins | H2O + GTP + PAS_chr1-3_0066_M8 → Phosphate + H+ + GDP + PAS_chr1-3_0066_M8_COP_coated | endoplasmic reticulum | - | - | -
PAS_chr1-3_0066_misfold_ERAD_sec_Kar2p_complex: PAS chr1-3 0066 M9 ERAD misfold sec Kar2p complex | 21 ATP + 21 H2O + PAS_chr1-3_0066_M9 → 21 ADP + 21 Phosphate + 21 H+ + PAS_chr1-3_0066_M9_misf | endoplasmic reticulum | - | - | -
PAS_chr1-3_0066_ERAD2B: PAS chr1-3 0066 M9 ERAD2B | PAS_chr1-3_0066_M9_misf → PAS_chr1-3_0066_M9_misf_G1 | endoplasmic reticulum | - | - | -
PAS_chr1-3_0066_ERAD3A_sec_Mns1p_complex: PAS_chr1-3_0066_M9_ER demanosylation_s_ERAD3A_sec_Mns1p_complex | 2 H2O + PAS_chr1-3_0066_M9_misf_G1 → 2 D-Mannose + PAS_chr1-3_0066_M9_misf_G2 | endoplasmic reticulum | - | - | -
PAS_chr1-3_0066_ERAD4A_sec_Mnl1p_Pdi1p_complex: PAS_chr1-3_0066_M9_ERNG_FL_NG_Htm1p_Pdi1P complex ER demanosylation | 2 H2O + PAS_chr1-3_0066_M9_misf_G2 → 2 D-Mannose + PAS_chr1-3_0066_M9_misf_G3 | endoplasmic reticulum | - | - | -
PAS_chr1-3_0066_ERAD5B: PAS chr1-3 0066 M9 GPImisfoldII | PAS_chr1-3_0066_M9_misf_G3 → PAS_chr1-3_0066_M9_misf_G4 | endoplasmic reticulum | - | - | -
PAS_chr1-3_0066_ERADM_sec_Ubc6p_Ubc7p_Hrd1p_Hrd3p_Der1p_complex: PAS chr1-3 0066 M9 sec Ubc6p Ubc7p Hrd1p Hrd3p Der1p complex | PAS_chr1-3_0066_M9_misf_G4 → PAS_chr1-3_0066_M9_misf_G5 | endoplasmic reticulum | - | - | -
PAS_chr1-3_0066_ERADM2_sec_Ubc6p_Ubc7p_Doa10p_complex: PAS chr1-3 0066 M9 ERADM2 sec Ubc6p Ubc7p Doa10p complex | PAS_chr1-3_0066_M9_misf_G4 → PAS_chr1-3_0066_M9_misf_G5 | endoplasmic reticulum | - | - | -
PAS_chr1-3_0066_cycle_accumulation: PAS chr1-3 0066 M9 cycle accumulation | PAS_chr1-3_0066_M9_misf → PAS_chr1-3_0066_M9_misf2 | endoplasmic reticulum | - | - | -
PAS_chr1-3_0066_cycle_accumulation_sec_acc_Kar2p_complex: PAS chr1-3 0066 M9 cycle accumulation sec acc kar2p complex | 210 ATP + 210 H2O + PAS_chr1-3_0066_M9_misf2 → 210 ADP + 210 Phosphate + 210 H+ + PAS_chr1-3_0066_M9_misfolding_acc | endoplasmic reticulum | - | - | -
PAS_chr1-3_0138_ERNG_NG_sec_OSTC_complex: PAS_chr1-3_0138_ERNG_NG_OSTC_complex ER N-glycosylation | 2 (Glc)3(GlcNAc)2(Man)9(PP-Dol)1 + PAS_chr1-3_0138 → 2 Dolichyl phosphate + PAS_chr1-3_0138_G3M9 | endoplasmic reticulum | - | - | -
PAS_chr1-3_0138_ERNG_FLI_NG_sec_Cwh41p_complex: PAS_chr1-3_0138_ERNG_FLI_NG_Cwh41p_complex ER Glycan trimming I | 2 H2O + PAS_chr1-3_0138_G3M9 → 2 D-Glucose + PAS_chr1-3_0138_G2M9 | endoplasmic reticulum | - | - | -
PAS_chr1-3_0138_ERNG_FLII_NG_sec_Rot2p_complex: PAS_chr1-3_0138_ERNG_FLII_NG_Rot2p_complex ER Glycan trimming II | 2 H2O + PAS_chr1-3_0138_G2M9 → 2 D-Glucose + PAS_chr1-3_0138_G1M9 | endoplasmic reticulum | - | - | -
PAS_chr1-3_0138_ERNG_FLIII_NG_sec_Rot2p_complex: PAS_chr1-3_0138_ERNG_FLIII_NG_Rot2p_complex ER Glycan trimming III | 2 H2O + PAS_chr1-3_0138_G1M9 → 2 D-Glucose + PAS_chr1-3_0138_M9 | endoplasmic reticulum | - | - | -
PAS_chr1-3_0138_ERNG_FLIV_NG_sec_Mns1p_complex: PAS_chr1-3_0138_ERNG_FLIV_NG_Mns1p_complex ER demanosylation I | 2 H2O + PAS_chr1-3_0138_M9 → 2 D-Mannose + PAS_chr1-3_0138_M8 | endoplasmic reticulum | - | - | -
PAS_chr1-3_0138_COPII_TransM_ERGL1B_sec_Sec12p_Sar1p_Sec23p_Sec24p_Bet1p_Bos1p_complex: PAS_chr1-3_0138_M8_COPII_TransM_ERGL1B_sec_Sec12p_Sar1p_Sec23p_Sec24p_Bet1p_Bos1p_complex Pre budding complex forming for soluble proteins | H2O + GTP + PAS_chr1-3_0138_M8 → Phosphate + H+ + GDP + PAS_chr1-3_0138_M8_COP_coated | endoplasmic reticulum | - | - | -
PAS_chr1-3_0138_COPII_TransM_ERGL1B_sec_Sec12p_Sar1p_Shl23p_Lst1p_Bet1p_Bos1p_complex: PAS_chr1-3_0138_M8_COPII_TransM_ERGL1B_sec_Sec12p_Sar1p_Shl23p_Lst1p_Bet1p_Bos1p_complex Pre budding complex forming for soluble proteins | H2O + GTP + PAS_chr1-3_0138_M8 → Phosphate + H+ + GDP + PAS_chr1-3_0138_M8_COP_coated | endoplasmic reticulum | - | - | -
PAS_chr1-3_0138_misfold_ERAD_sec_Kar2p_complex: PAS chr1-3 0138 M9 ERAD misfold sec Kar2p complex | 10 ATP + 10 H2O + PAS_chr1-3_0138_M9 → 10 ADP + 10 Phosphate + 10 H+ + PAS_chr1-3_0138_M9_misf | endoplasmic reticulum | - | - | -
PAS_chr1-3_0138_ERAD2B: PAS chr1-3 0138 M9 ERAD2B | PAS_chr1-3_0138_M9_misf → PAS_chr1-3_0138_M9_misf_G1 | endoplasmic reticulum | - | - | -
PAS_chr1-3_0138_ERAD3A_sec_Mns1p_complex: PAS_chr1-3_0138_M9_ER demanosylation_s_ERAD3A_sec_Mns1p_complex | 2 H2O + PAS_chr1-3_0138_M9_misf_G1 → 2 D-Mannose + PAS_chr1-3_0138_M9_misf_G2 | endoplasmic reticulum | - | - | -
PAS_chr1-3_0138_ERAD4A_sec_Mnl1p_Pdi1p_complex: PAS_chr1-3_0138_M9_ERNG_FL_NG_Htm1p_Pdi1P complex ER demanosylation | 2 H2O + PAS_chr1-3_0138_M9_misf_G2 → 2 D-Mannose + PAS_chr1-3_0138_M9_misf_G3 | endoplasmic reticulum | - | - | -
PAS_chr1-3_0138_ERAD5B: PAS chr1-3 0138 M9 GPImisfoldII | PAS_chr1-3_0138_M9_misf_G3 → PAS_chr1-3_0138_M9_misf_G4 | endoplasmic reticulum | - | - | -
PAS_chr1-3_0138_ERADL_sec_Ubc6p_Ubc7p_Yos9p_Hrd1p_Hrd3p_Der1p_Usa1p_complex: PAS_chr1-3_0138_M9_Survaliancecplx formation of misfoled protein_Yos9p_Hrd3p_Hrd1p_Usa1p_Der1p | PAS_chr1-3_0138_M9_misf_G4 → PAS_chr1-3_0138_M9_misf_G5 | endoplasmic reticulum | - | - | -
PAS_chr1-3_0138_cycle_accumulation: PAS chr1-3 0138 M9 cycle accumulation | PAS_chr1-3_0138_M9_misf → PAS_chr1-3_0138_M9_misf2 | endoplasmic reticulum | - | - | -
PAS_chr1-3_0138_cycle_accumulation_sec_acc_Kar2p_complex: PAS chr1-3 0138 M9 cycle accumulation sec acc kar2p complex | 100 ATP + 100 H2O + PAS_chr1-3_0138_M9_misf2 → 100 ADP + 100 Phosphate + 100 H+ + PAS_chr1-3_0138_M9_misfolding_acc | endoplasmic reticulum | - | - | -
PAS_chr1-3_0153_ERNG_NG_sec_OSTC_complex: PAS_chr1-3_0153_ERNG_NG_OSTC_complex ER N-glycosylation | 2 (Glc)3(GlcNAc)2(Man)9(PP-Dol)1 + PAS_chr1-3_0153 → 2 Dolichyl phosphate + PAS_chr1-3_0153_G3M9 | endoplasmic reticulum | - | - | -
PAS_chr1-3_0153_ERNG_FLI_NG_sec_Cwh41p_complex: PAS_chr1-3_0153_ERNG_FLI_NG_Cwh41p_complex ER Glycan trimming I | 2 H2O + PAS_chr1-3_0153_G3M9 → 2 D-Glucose + PAS_chr1-3_0153_G2M9 | endoplasmic reticulum | - | - | -
PAS_chr1-3_0153_ERNG_FLII_NG_sec_Rot2p_complex: PAS_chr1-3_0153_ERNG_FLII_NG_Rot2p_complex ER Glycan trimming II | 2 H2O + PAS_chr1-3_0153_G2M9 → 2 D-Glucose + PAS_chr1-3_0153_G1M9 | endoplasmic reticulum | - | - | -
PAS_chr1-3_0153_ERNG_FLIII_NG_sec_Rot2p_complex: PAS_chr1-3_0153_ERNG_FLIII_NG_Rot2p_complex ER Glycan trimming III | 2 H2O + PAS_chr1-3_0153_G1M9 → 2 D-Glucose + PAS_chr1-3_0153_M9 | endoplasmic reticulum | - | - | -
PAS_chr1-3_0153_ERNG_FLIV_NG_sec_Mns1p_complex: PAS_chr1-3_0153_ERNG_FLIV_NG_Mns1p_complex ER demanosylation I | 2 H2O + PAS_chr1-3_0153_M9 → 2 D-Mannose + PAS_chr1-3_0153_M8 | endoplasmic reticulum | - | - | -
PAS_chr1-3_0153_COPII_TransM_ERGL1B_sec_Sec12p_Sar1p_Sec23p_Sec24p_Bet1p_Bos1p_complex: PAS_chr1-3_0153_M8_COPII_TransM_ERGL1B_sec_Sec12p_Sar1p_Sec23p_Sec24p_Bet1p_Bos1p_complex Pre budding complex forming for soluble proteins | H2O + GTP + PAS_chr1-3_0153_M8 → Phosphate + H+ + GDP + PAS_chr1-3_0153_M8_COP_coated | endoplasmic reticulum | - | - | -
PAS_chr1-3_0153_COPII_TransM_ERGL1B_sec_Sec12p_Sar1p_Shl23p_Lst1p_Bet1p_Bos1p_complex: PAS_chr1-3_0153_M8_COPII_TransM_ERGL1B_sec_Sec12p_Sar1p_Shl23p_Lst1p_Bet1p_Bos1p_complex Pre budding complex forming for soluble proteins | H2O + GTP + PAS_chr1-3_0153_M8 → Phosphate + H+ + GDP + PAS_chr1-3_0153_M8_COP_coated | endoplasmic reticulum | - | - | -
PAS_chr1-3_0153_misfold_ERAD_sec_Kar2p_complex: PAS chr1-3 0153 M9 ERAD misfold sec Kar2p complex | 13 ATP + 13 H2O + PAS_chr1-3_0153_M9 → 13 ADP + 13 Phosphate + 13 H+ + PAS_chr1-3_0153_M9_misf | endoplasmic reticulum | - | - | -
PAS_chr1-3_0153_ERAD2B: PAS chr1-3 0153 M9 ERAD2B | PAS_chr1-3_0153_M9_misf → PAS_chr1-3_0153_M9_misf_G1 | endoplasmic reticulum | - | - | -
PAS_chr1-3_0153_ERAD3A_sec_Mns1p_complex: PAS_chr1-3_0153_M9_ER demanosylation_s_ERAD3A_sec_Mns1p_complex | 2 H2O + PAS_chr1-3_0153_M9_misf_G1 → 2 D-Mannose + PAS_chr1-3_0153_M9_misf_G2 | endoplasmic reticulum | - | - | -
PAS_chr1-3_0153_ERAD4A_sec_Mnl1p_Pdi1p_complex: PAS_chr1-3_0153_M9_ERNG_FL_NG_Htm1p_Pdi1P complex ER demanosylation | 2 H2O + PAS_chr1-3_0153_M9_misf_G2 → 2 D-Mannose + PAS_chr1-3_0153_M9_misf_G3 | endoplasmic reticulum | - | - | -
PAS_chr1-3_0153_ERAD5B: PAS chr1-3 0153 M9 GPImisfoldII | PAS_chr1-3_0153_M9_misf_G3 → PAS_chr1-3_0153_M9_misf_G4 | endoplasmic reticulum | - | - | -
PAS_chr1-3_0153_ERADM_sec_Ubc6p_Ubc7p_Hrd1p_Hrd3p_Der1p_complex: PAS chr1-3 0153 M9 sec Ubc6p Ubc7p Hrd1p Hrd3p Der1p complex | PAS_chr1-3_0153_M9_misf_G4 → PAS_chr1-3_0153_M9_misf_G5 | endoplasmic reticulum | - | - | -
PAS_chr1-3_0153_ERADM2_sec_Ubc6p_Ubc7p_Doa10p_complex: PAS chr1-3 0153 M9 ERADM2 sec Ubc6p Ubc7p Doa10p complex | PAS_chr1-3_0153_M9_misf_G4 → PAS_chr1-3_0153_M9_misf_G5 | endoplasmic reticulum | - | - | -
PAS_chr1-3_0153_cycle_accumulation: PAS chr1-3 0153 M9 cycle accumulation | PAS_chr1-3_0153_M9_misf → PAS_chr1-3_0153_M9_misf2 | endoplasmic reticulum | - | - | -
PAS_chr1-3_0153_cycle_accumulation_sec_acc_Kar2p_complex: PAS chr1-3 0153 M9 cycle accumulation sec acc kar2p complex | 130 ATP + 130 H2O + PAS_chr1-3_0153_M9_misf2 → 130 ADP + 130 Phosphate + 130 H+ + PAS_chr1-3_0153_M9_misfolding_acc | endoplasmic reticulum | - | - | -
PAS_chr1-3_0156_ERNG_NG_sec_OSTC_complex: PAS_chr1-3_0156_OG_M1_ERNG_NG_OSTC_complex ER N-glycosylation | (Glc)3(GlcNAc)2(Man)9(PP-Dol)1 + PAS_chr1-3_0156_OG_M1 → Dolichyl phosphate + PAS_chr1-3_0156_OG_M1_G3M9 | endoplasmic reticulum | - | - | -
PAS_chr1-3_0156_ERNG_FLI_NG_sec_Cwh41p_complex: PAS_chr1-3_0156_OG_M1_ERNG_FLI_NG_Cwh41p_complex ER Glycan trimming I | H2O + PAS_chr1-3_0156_OG_M1_G3M9 → D-Glucose + PAS_chr1-3_0156_OG_M1_G2M9 | endoplasmic reticulum | - | - | -
PAS_chr1-3_0156_ERNG_FLII_NG_sec_Rot2p_complex: PAS_chr1-3_0156_OG_M1_ERNG_FLII_NG_Rot2p_complex ER Glycan trimming II | H2O + PAS_chr1-3_0156_OG_M1_G2M9 → D-Glucose + PAS_chr1-3_0156_OG_M1_G1M9 | endoplasmic reticulum | - | - | -
PAS_chr1-3_0156_ERNG_FLIII_NG_sec_Rot2p_complex: PAS_chr1-3_0156_OG_M1_ERNG_FLIII_NG_Rot2p_complex ER Glycan trimming III | H2O + PAS_chr1-3_0156_OG_M1_G1M9 → D-Glucose + PAS_chr1-3_0156_OG_M1_M9 | endoplasmic reticulum | - | - | -
PAS_chr1-3_0156_ERNG_FLIV_NG_sec_Mns1p_complex: PAS_chr1-3_0156_OG_M1_ERNG_FLIV_NG_Mns1p_complex ER demanosylation I | H2O + PAS_chr1-3_0156_OG_M1_M9 → D-Mannose + PAS_chr1-3_0156_OG_M1_M8 | endoplasmic reticulum | - | - | -
PAS_chr1-3_0156_COPII_TransM_ERGL1B_sec_Sec12p_Sar1p_Sec23p_Sec24p_Bet1p_Bos1p_complex: PAS_chr1-3_0156_OG_M1_M8_COPII_TransM_ERGL1B_sec_Sec12p_Sar1p_Sec23p_Sec24p_Bet1p_Bos1p_complex Pre budding complex forming for soluble proteins | H2O + GTP + PAS_chr1-3_0156_OG_M1_M8 → Phosphate + H+ + GDP + PAS_chr1-3_0156_OG_M1_M8_COP_coated | endoplasmic reticulum | - | - | -
PAS_chr1-3_0156_COPII_TransM_ERGL1B_sec_Sec12p_Sar1p_Shl23p_Lst1p_Bet1p_Bos1p_complex: PAS_chr1-3_0156_OG_M1_M8_COPII_TransM_ERGL1B_sec_Sec12p_Sar1p_Shl23p_Lst1p_Bet1p_Bos1p_complex Pre budding complex forming for soluble proteins | H2O + GTP + PAS_chr1-3_0156_OG_M1_M8 → Phosphate + H+ + GDP + PAS_chr1-3_0156_OG_M1_M8_COP_coated | endoplasmic reticulum | - | - | -
PAS_chr1-3_0156_misfold_ERAD_sec_Kar2p_complex: PAS chr1-3 0156 OG M1 M9 ERAD misfold sec Kar2p complex | 7 ATP + 7 H2O + PAS_chr1-3_0156_OG_M1_M9 → 7 ADP + 7 Phosphate + 7 H+ + PAS_chr1-3_0156_OG_M1_M9_misf | endoplasmic reticulum | - | - | -
PAS_chr1-3_0156_ERAD2B: PAS chr1-3 0156 OG M1 M9 ERAD2B | PAS_chr1-3_0156_OG_M1_M9_misf → PAS_chr1-3_0156_OG_M1_M9_misf_G1 | endoplasmic reticulum | - | - | -
PAS_chr1-3_0156_ERAD3A_sec_Mns1p_complex: PAS_chr1-3_0156_OG_M1_M9_ER demanosylation_s_ERAD3A_sec_Mns1p_complex | H2O + PAS_chr1-3_0156_OG_M1_M9_misf_G1 → D-Mannose + PAS_chr1-3_0156_OG_M1_M9_misf_G2 | endoplasmic reticulum | - | - | -
PAS_chr1-3_0156_ERAD4A_sec_Mnl1p_Pdi1p_complex: PAS_chr1-3_0156_OG_M1_M9_ERNG_FL_NG_Htm1p_Pdi1P complex ER demanosylation | H2O + PAS_chr1-3_0156_OG_M1_M9_misf_G2 → D-Mannose + PAS_chr1-3_0156_OG_M1_M9_misf_G3 | endoplasmic reticulum | - | - | -
PAS_chr1-3_0156_ERAD5B: PAS chr1-3 0156 OG M1 M9 GPImisfoldII | PAS_chr1-3_0156_OG_M1_M9_misf_G3 → PAS_chr1-3_0156_OG_M1_M9_misf_G4 | endoplasmic reticulum | - | - | -
PAS_chr1-3_0156_ERADM_sec_Ubc6p_Ubc7p_Hrd1p_Hrd3p_Der1p_complex: PAS chr1-3 0156 OG M1 M9 sec Ubc6p Ubc7p Hrd1p Hrd3p Der1p complex | PAS_chr1-3_0156_OG_M1_M9_misf_G4 → PAS_chr1-3_0156_OG_M1_M9_misf_G5 | endoplasmic reticulum | - | - | -
PAS_chr1-3_0156_ERADM2_sec_Ubc6p_Ubc7p_Doa10p_complex: PAS chr1-3 0156 OG M1 M9 ERADM2 sec Ubc6p Ubc7p Doa10p complex | PAS_chr1-3_0156_OG_M1_M9_misf_G4 → PAS_chr1-3_0156_OG_M1_M9_misf_G5 | endoplasmic reticulum | - | - | -
PAS_chr1-3_0156_cycle_accumulation: PAS chr1-3 0156 OG M1 M9 cycle accumulation | PAS_chr1-3_0156_OG_M1_M9_misf → PAS_chr1-3_0156_OG_M1_M9_misf2 | endoplasmic reticulum | - | - | -
PAS_chr1-3_0156_cycle_accumulation_sec_acc_Kar2p_complex: PAS chr1-3 0156 OG M1 M9 cycle accumulation sec acc kar2p complex | 70 ATP + 70 H2O + PAS_chr1-3_0156_OG_M1_M9_misf2 → 70 ADP + 70 Phosphate + 70 H+ + PAS_chr1-3_0156_OG_M1_M9_misfolding_acc | endoplasmic reticulum | - | - | -
PAS_chr1-3_0225_ERNG_NG_sec_OSTC_complex: PAS_chr1-3_0225_OG_M1_ERNG_NG_OSTC_complex ER N-glycosylation | (Glc)3(GlcNAc)2(Man)9(PP-Dol)1 + PAS_chr1-3_0225_OG_M1 → Dolichyl phosphate + PAS_chr1-3_0225_OG_M1_G3M9 | endoplasmic reticulum | - | - | -
PAS_chr1-3_0225_ERNG_FLI_NG_sec_Cwh41p_complex: PAS_chr1-3_0225_OG_M1_ERNG_FLI_NG_Cwh41p_complex ER Glycan trimming I | H2O + PAS_chr1-3_0225_OG_M1_G3M9 → D-Glucose + PAS_chr1-3_0225_OG_M1_G2M9 | endoplasmic reticulum | - | - | -
PAS_chr1-3_0225_ERNG_FLII_NG_sec_Rot2p_complex: PAS_chr1-3_0225_OG_M1_ERNG_FLII_NG_Rot2p_complex ER Glycan trimming II | H2O + PAS_chr1-3_0225_OG_M1_G2M9 → D-Glucose + PAS_chr1-3_0225_OG_M1_G1M9 | endoplasmic reticulum | - | - | -
PAS_chr1-3_0225_ERNG_FLIII_NG_sec_Rot2p_complex: PAS_chr1-3_0225_OG_M1_ERNG_FLIII_NG_Rot2p_complex ER Glycan trimming III | H2O + PAS_chr1-3_0225_OG_M1_G1M9 → D-Glucose + PAS_chr1-3_0225_OG_M1_M9 | endoplasmic reticulum | - | - | -
PAS_chr1-3_0225_ERNG_FLIV_NG_sec_Mns1p_complex: PAS_chr1-3_0225_OG_M1_ERNG_FLIV_NG_Mns1p_complex ER demanosylation I | H2O + PAS_chr1-3_0225_OG_M1_M9 → D-Mannose + PAS_chr1-3_0225_OG_M1_M8 | endoplasmic reticulum | - | - | -
PAS_chr1-3_0225_COPII_TransM_ERGL1B_sec_Sec12p_Sar1p_Sec23p_Sec24p_Bet1p_Bos1p_complex: PAS_chr1-3_0225_OG_M1_M8_COPII_TransM_ERGL1B_sec_Sec12p_Sar1p_Sec23p_Sec24p_Bet1p_Bos1p_complex Pre budding complex forming for soluble proteins | H2O + GTP + PAS_chr1-3_0225_OG_M1_M8 → Phosphate + H+ + GDP + PAS_chr1-3_0225_OG_M1_M8_COP_coated | endoplasmic reticulum | - | - | -
PAS_chr1-3_0225_COPII_TransM_ERGL1B_sec_Sec12p_Sar1p_Shl23p_Lst1p_Bet1p_Bos1p_complex: PAS_chr1-3_0225_OG_M1_M8_COPII_TransM_ERGL1B_sec_Sec12p_Sar1p_Shl23p_Lst1p_Bet1p_Bos1p_complex Pre budding complex forming for soluble proteins | H2O + GTP + PAS_chr1-3_0225_OG_M1_M8 → Phosphate + H+ + GDP + PAS_chr1-3_0225_OG_M1_M8_COP_coated | endoplasmic reticulum | - | - | -
PAS_chr1-3_0225_misfold_ERAD_sec_Kar2p_complex: PAS chr1-3 0225 OG M1 M9 ERAD misfold sec Kar2p complex | 43 ATP + 43 H2O + PAS_chr1-3_0225_OG_M1_M9 → 43 ADP + 43 Phosphate + 43 H+ + PAS_chr1-3_0225_OG_M1_M9_misf | endoplasmic reticulum | - | - | -
PAS_chr1-3_0225_ERAD2B: PAS chr1-3 0225 OG M1 M9 ERAD2B | PAS_chr1-3_0225_OG_M1_M9_misf → PAS_chr1-3_0225_OG_M1_M9_misf_G1 | endoplasmic reticulum | - | - | -
PAS_chr1-3_0225_ERAD3A_sec_Mns1p_complex: PAS_chr1-3_0225_OG_M1_M9_ER demanosylation_s_ERAD3A_sec_Mns1p_complex | H2O + PAS_chr1-3_0225_OG_M1_M9_misf_G1 → D-Mannose + PAS_chr1-3_0225_OG_M1_M9_misf_G2 | endoplasmic reticulum | - | - | -
PAS_chr1-3_0225_ERAD4A_sec_Mnl1p_Pdi1p_complex: PAS_chr1-3_0225_OG_M1_M9_ERNG_FL_NG_Htm1p_Pdi1P complex ER demanosylation | H2O + PAS_chr1-3_0225_OG_M1_M9_misf_G2 → D-Mannose + PAS_chr1-3_0225_OG_M1_M9_misf_G3 | endoplasmic reticulum | - | - | -
PAS_chr1-3_0225_ERAD5B: PAS chr1-3 0225 OG M1 M9 GPImisfoldII | PAS_chr1-3_0225_OG_M1_M9_misf_G3 → PAS_chr1-3_0225_OG_M1_M9_misf_G4 | endoplasmic reticulum | - | - | -
PAS_chr1-3_0225_ERADM_sec_Ubc6p_Ubc7p_Hrd1p_Hrd3p_Der1p_complex: PAS chr1-3 0225 OG M1 M9 sec Ubc6p Ubc7p Hrd1p Hrd3p Der1p complex | PAS_chr1-3_0225_OG_M1_M9_misf_G4 → PAS_chr1-3_0225_OG_M1_M9_misf_G5 | endoplasmic reticulum | - | - | -
PAS_chr1-3_0225_ERADM2_sec_Ubc6p_Ubc7p_Doa10p_complex: PAS chr1-3 0225 OG M1 M9 ERADM2 sec Ubc6p Ubc7p Doa10p complex | PAS_chr1-3_0225_OG_M1_M9_misf_G4 → PAS_chr1-3_0225_OG_M1_M9_misf_G5 | endoplasmic reticulum | - | - | -
PAS_chr1-3_0225_cycle_accumulation: PAS chr1-3 0225 OG M1 M9 cycle accumulation | PAS_chr1-3_0225_OG_M1_M9_misf → PAS_chr1-3_0225_OG_M1_M9_misf2 | endoplasmic reticulum | - | - | -
PAS_chr1-3_0225_cycle_accumulation_sec_acc_Kar2p_complex: PAS chr1-3 0225 OG M1 M9 cycle accumulation sec acc kar2p complex | 430 ATP + 430 H2O + PAS_chr1-3_0225_OG_M1_M9_misf2 → 430 ADP + 430 Phosphate + 430 H+ + PAS_chr1-3_0225_OG_M1_M9_misfolding_acc | endoplasmic reticulum | - | - | -
PAS_chr1-4_0017_ERNG_NG_sec_OSTC_complex: PAS_chr1-4_0017_OG_M1_ERNG_NG_OSTC_complex ER N-glycosylation | 2 (Glc)3(GlcNAc)2(Man)9(PP-Dol)1 + PAS_chr1-4_0017_OG_M1 → 2 Dolichyl phosphate + PAS_chr1-4_0017_OG_M1_G3M9 | endoplasmic reticulum | - | - | -
PAS_chr1-4_0017_ERNG_FLI_NG_sec_Cwh41p_complex: PAS_chr1-4_0017_OG_M1_ERNG_FLI_NG_Cwh41p_complex ER Glycan trimming I | 2 H2O + PAS_chr1-4_0017_OG_M1_G3M9 → 2 D-Glucose + PAS_chr1-4_0017_OG_M1_G2M9 | endoplasmic reticulum | - | - | -
PAS_chr1-4_0017_ERNG_FLII_NG_sec_Rot2p_complex: PAS_chr1-4_0017_OG_M1_ERNG_FLII_NG_Rot2p_complex ER Glycan trimming II | 2 H2O + PAS_chr1-4_0017_OG_M1_G2M9 → 2 D-Glucose + PAS_chr1-4_0017_OG_M1_G1M9 | endoplasmic reticulum | - | - | -
PAS_chr1-4_0017_ERNG_FLIII_NG_sec_Rot2p_complex: PAS_chr1-4_0017_OG_M1_ERNG_FLIII_NG_Rot2p_complex ER Glycan trimming III | 2 H2O + PAS_chr1-4_0017_OG_M1_G1M9 → 2 D-Glucose + PAS_chr1-4_0017_OG_M1_M9 | endoplasmic reticulum | - | - | -
PAS_chr1-4_0017_ERNG_FLIV_NG_sec_Mns1p_complex: PAS_chr1-4_0017_OG_M1_ERNG_FLIV_NG_Mns1p_complex ER demanosylation I | 2 H2O + PAS_chr1-4_0017_OG_M1_M9 → 2 D-Mannose + PAS_chr1-4_0017_OG_M1_M8 | endoplasmic reticulum | - | - | -
PAS_chr1-4_0017_COPII_TransM_ERGL1B_sec_Sec12p_Sar1p_Sec23p_Sec24p_Bet1p_Bos1p_complex: PAS_chr1-4_0017_OG_M1_M8_COPII_TransM_ERGL1B_sec_Sec12p_Sar1p_Sec23p_Sec24p_Bet1p_Bos1p_complex Pre budding complex forming for soluble proteins | H2O + GTP + PAS_chr1-4_0017_OG_M1_M8 → Phosphate + H+ + GDP + PAS_chr1-4_0017_OG_M1_M8_COP_coated | endoplasmic reticulum | - | - | -
PAS_chr1-4_0017_COPII_TransM_ERGL1B_sec_Sec12p_Sar1p_Shl23p_Lst1p_Bet1p_Bos1p_complex: PAS_chr1-4_0017_OG_M1_M8_COPII_TransM_ERGL1B_sec_Sec12p_Sar1p_Shl23p_Lst1p_Bet1p_Bos1p_complex Pre budding complex forming for soluble proteins | H2O + GTP + PAS_chr1-4_0017_OG_M1_M8 → Phosphate + H+ + GDP + PAS_chr1-4_0017_OG_M1_M8_COP_coated | endoplasmic reticulum | - | - | -
PAS_chr1-4_0017_misfold_ERAD_sec_Kar2p_complex: PAS chr1-4 0017 OG M1 M9 ERAD misfold sec Kar2p complex | 15 ATP + 15 H2O + PAS_chr1-4_0017_OG_M1_M9 → 15 ADP + 15 Phosphate + 15 H+ + PAS_chr1-4_0017_OG_M1_M9_misf | endoplasmic reticulum | - | - | -
PAS_chr1-4_0017_ERAD2B: PAS chr1-4 0017 OG M1 M9 ERAD2B | PAS_chr1-4_0017_OG_M1_M9_misf → PAS_chr1-4_0017_OG_M1_M9_misf_G1 | endoplasmic reticulum | - | - | -
PAS_chr1-4_0017_ERAD3A_sec_Mns1p_complex: PAS_chr1-4_0017_OG_M1_M9_ER demanosylation_s_ERAD3A_sec_Mns1p_complex | 2 H2O + PAS_chr1-4_0017_OG_M1_M9_misf_G1 → 2 D-Mannose + PAS_chr1-4_0017_OG_M1_M9_misf_G2 | endoplasmic reticulum | - | - | -
PAS_chr1-4_0017_ERAD4A_sec_Mnl1p_Pdi1p_complex: PAS_chr1-4_0017_OG_M1_M9_ERNG_FL_NG_Htm1p_Pdi1P complex ER demanosylation | 2 H2O + PAS_chr1-4_0017_OG_M1_M9_misf_G2 → 2 D-Mannose + PAS_chr1-4_0017_OG_M1_M9_misf_G3 | endoplasmic reticulum | - | - | -
PAS_chr1-4_0017_ERAD5B: PAS chr1-4 0017 OG M1 M9 GPImisfoldII | PAS_chr1-4_0017_OG_M1_M9_misf_G3 → PAS_chr1-4_0017_OG_M1_M9_misf_G4 | endoplasmic reticulum | - | - | -
PAS_chr1-4_0017_ERADM_sec_Ubc6p_Ubc7p_Hrd1p_Hrd3p_Der1p_complex: PAS chr1-4 0017 OG M1 M9 sec Ubc6p Ubc7p Hrd1p Hrd3p Der1p complex | PAS_chr1-4_0017_OG_M1_M9_misf_G4 → PAS_chr1-4_0017_OG_M1_M9_misf_G5 | endoplasmic reticulum | - | - | -
PAS_chr1-4_0017_ERADM2_sec_Ubc6p_Ubc7p_Doa10p_complex: PAS chr1-4 0017 OG M1 M9 ERADM2 sec Ubc6p Ubc7p Doa10p complex | PAS_chr1-4_0017_OG_M1_M9_misf_G4 → PAS_chr1-4_0017_OG_M1_M9_misf_G5 | endoplasmic reticulum | - | - | -
PAS_chr1-4_0017_cycle_accumulation: PAS chr1-4 0017 OG M1 M9 cycle accumulation | PAS_chr1-4_0017_OG_M1_M9_misf → PAS_chr1-4_0017_OG_M1_M9_misf2 | endoplasmic reticulum | - | - | -
PAS_chr1-4_0017_cycle_accumulation_sec_acc_Kar2p_complex: PAS chr1-4 0017 OG M1 M9 cycle accumulation sec acc kar2p complex | 150 ATP + 150 H2O + PAS_chr1-4_0017_OG_M1_M9_misf2 → 150 ADP + 150 Phosphate + 150 H+ + PAS_chr1-4_0017_OG_M1_M9_misfolding_acc | endoplasmic reticulum | - | - | -
PAS_chr1-4_0050_ERNG_NG_sec_OSTC_complex: PAS_chr1-4_0050_ERNG_NG_OSTC_complex ER N-glycosylation | (Glc)3(GlcNAc)2(Man)9(PP-Dol)1 + PAS_chr1-4_0050 → Dolichyl phosphate + PAS_chr1-4_0050_G3M9 | endoplasmic reticulum | - | - | -
PAS_chr1-4_0050_ERNG_FLI_NG_sec_Cwh41p_complex: PAS_chr1-4_0050_ERNG_FLI_NG_Cwh41p_complex ER Glycan trimming I | H2O + PAS_chr1-4_0050_G3M9 → D-Glucose + PAS_chr1-4_0050_G2M9 | endoplasmic reticulum | - | - | -
PAS_chr1-4_0050_ERNG_FLII_NG_sec_Rot2p_complex: PAS_chr1-4_0050_ERNG_FLII_NG_Rot2p_complex ER Glycan trimming II | H2O + PAS_chr1-4_0050_G2M9 → D-Glucose + PAS_chr1-4_0050_G1M9 | endoplasmic reticulum | - | - | -
PAS_chr1-4_0050_ERNG_FLIII_NG_sec_Rot2p_complex: PAS_chr1-4_0050_ERNG_FLIII_NG_Rot2p_complex ER Glycan trimming III | H2O + PAS_chr1-4_0050_G1M9 → D-Glucose + PAS_chr1-4_0050_M9 | endoplasmic reticulum | - | - | -
PAS_chr1-4_0050_ERNG_FLIV_NG_sec_Mns1p_complex: PAS_chr1-4_0050_ERNG_FLIV_NG_Mns1p_complex ER demanosylation I | H2O + PAS_chr1-4_0050_M9 → D-Mannose + PAS_chr1-4_0050_M8 | endoplasmic reticulum | - | - | -
PAS_chr1-4_0050_COPII_TransM_ERGL1B_sec_Sec12p_Sar1p_Sec23p_Sec24p_Bet1p_Bos1p_complex: PAS_chr1-4_0050_M8_COPII_TransM_ERGL1B_sec_Sec12p_Sar1p_Sec23p_Sec24p_Bet1p_Bos1p_complex Pre budding complex forming for soluble proteins | H2O + GTP + PAS_chr1-4_0050_M8 → Phosphate + H+ + GDP + PAS_chr1-4_0050_M8_COP_coated | endoplasmic reticulum | - | - | -
PAS_chr1-4_0050_COPII_TransM_ERGL1B_sec_Sec12p_Sar1p_Shl23p_Lst1p_Bet1p_Bos1p_complex: PAS_chr1-4_0050_M8_COPII_TransM_ERGL1B_sec_Sec12p_Sar1p_Shl23p_Lst1p_Bet1p_Bos1p_complex Pre budding complex forming for soluble proteins | H2O + GTP + PAS_chr1-4_0050_M8 → Phosphate + H+ + GDP + PAS_chr1-4_0050_M8_COP_coated | endoplasmic reticulum | - | - | -
PAS_chr1-4_0050_misfold_ERAD_sec_Kar2p_complex: PAS chr1-4 0050 M9 ERAD misfold sec Kar2p complex | 11 ATP + 11 H2O + PAS_chr1-4_0050_M9 → 11 ADP + 11 Phosphate + 11 H+ + PAS_chr1-4_0050_M9_misf | endoplasmic reticulum | - | - | -
PAS_chr1-4_0050_ERAD2B: PAS chr1-4 0050 M9 ERAD2B | PAS_chr1-4_0050_M9_misf → PAS_chr1-4_0050_M9_misf_G1 | endoplasmic reticulum | - | - | -
PAS_chr1-4_0050_ERAD3A_sec_Mns1p_complex: PAS_chr1-4_0050_M9_ER demanosylation_s_ERAD3A_sec_Mns1p_complex | H2O + PAS_chr1-4_0050_M9_misf_G1 → D-Mannose + PAS_chr1-4_0050_M9_misf_G2 | endoplasmic reticulum | - | - | -
PAS_chr1-4_0050_ERAD4A_sec_Mnl1p_Pdi1p_complex: PAS_chr1-4_0050_M9_ERNG_FL_NG_Htm1p_Pdi1P complex ER demanosylation | H2O + PAS_chr1-4_0050_M9_misf_G2 → D-Mannose + PAS_chr1-4_0050_M9_misf_G3 | endoplasmic reticulum | - | - | -
PAS_chr1-4_0050_ERAD5B: PAS chr1-4 0050 M9 GPImisfoldII | PAS_chr1-4_0050_M9_misf_G3 → PAS_chr1-4_0050_M9_misf_G4 | endoplasmic reticulum | - | - | -
PAS_chr1-4_0050_ERADM_sec_Ubc6p_Ubc7p_Hrd1p_Hrd3p_Der1p_complex: PAS chr1-4 0050 M9 sec Ubc6p Ubc7p Hrd1p Hrd3p Der1p complex | PAS_chr1-4_0050_M9_misf_G4 → PAS_chr1-4_0050_M9_misf_G5 | endoplasmic reticulum | - | - | -
PAS_chr1-4_0050_ERADM2_sec_Ubc6p_Ubc7p_Doa10p_complex: PAS chr1-4 0050 M9 ERADM2 sec Ubc6p Ubc7p Doa10p complex | PAS_chr1-4_0050_M9_misf_G4 → PAS_chr1-4_0050_M9_misf_G5 | endoplasmic reticulum | - | - | -
PAS_chr1-4_0050_cycle_accumulation: PAS chr1-4 0050 M9 cycle accumulation | PAS_chr1-4_0050_M9_misf → PAS_chr1-4_0050_M9_misf2 | endoplasmic reticulum | - | - | -
PAS_chr1-4_0050_cycle_accumulation_sec_acc_Kar2p_complex: PAS chr1-4 0050 M9 cycle accumulation sec acc kar2p complex | 110 ATP + 110 H2O + PAS_chr1-4_0050_M9_misf2 → 110 ADP + 110 Phosphate + 110 H+ + PAS_chr1-4_0050_M9_misfolding_acc | endoplasmic reticulum | - | - | -
PAS_chr1-4_0080_ERNG_NG_sec_OSTC_complex: PAS_chr1-4_0080_ERNG_NG_OSTC_complex ER N-glycosylation | (Glc)3(GlcNAc)2(Man)9(PP-Dol)1 + PAS_chr1-4_0080 → Dolichyl phosphate + PAS_chr1-4_0080_G3M9 | endoplasmic reticulum | - | - | -
PAS_chr1-4_0080_ERNG_FLI_NG_sec_Cwh41p_complex: PAS_chr1-4_0080_ERNG_FLI_NG_Cwh41p_complex ER Glycan trimming I | H2O + PAS_chr1-4_0080_G3M9 → D-Glucose + PAS_chr1-4_0080_G2M9 | endoplasmic reticulum | - | - | -
PAS_chr1-4_0080_ERNG_FLII_NG_sec_Rot2p_complex: PAS_chr1-4_0080_ERNG_FLII_NG_Rot2p_complex ER Glycan trimming II | H2O + PAS_chr1-4_0080_G2M9 → D-Glucose + PAS_chr1-4_0080_G1M9 | endoplasmic reticulum | - | - | -
PAS_chr1-4_0080_ERNG_FLIII_NG_sec_Rot2p_complex: PAS_chr1-4_0080_ERNG_FLIII_NG_Rot2p_complex ER Glycan trimming III | H2O + PAS_chr1-4_0080_G1M9 → D-Glucose + PAS_chr1-4_0080_M9 | endoplasmic reticulum | - | - | -
PAS_chr1-4_0080_ERNG_FLIV_NG_sec_Mns1p_complex: PAS_chr1-4_0080_ERNG_FLIV_NG_Mns1p_complex ER demanosylation I | H2O + PAS_chr1-4_0080_M9 → D-Mannose + PAS_chr1-4_0080_M8 | endoplasmic reticulum | - | - | -
PAS_chr1-4_0080_COPII_normal_ERGL1A_sec_Sec12p_Sar1p_Sec23p_Sec24p_Erv29p_Bet1p_Bos1p_complex: PAS_chr1-4_0080_M8_s_COPII_normal_ERGL1A_sec_Sec12p_Sar1p_Sec23p_Sec24p_Erv29p_Bet1p_Bos1p_complex Pre budding complex forming for soluble proteins | H2O + GTP + PAS_chr1-4_0080_M8 → Phosphate + H+ + GDP + PAS_chr1-4_0080_M8_COP_coated | endoplasmic reticulum | - | - | -
PAS_chr1-4_0080_COPII_normal_ERGL1A_sec_Sec12p_Sar1p_Shl23p_Lst1p_Erv29p_Bet1p_Bos1p_complex: PAS_chr1-4_0080_M8_s_COPII_normal_ERGL1A_sec_Sec12p_Sar1p_Shl23p_Lst1p_Erv29p_Bet1p_Bos1p_complex Pre budding complex forming for soluble proteins | H2O + GTP + PAS_chr1-4_0080_M8 → Phosphate + H+ + GDP + PAS_chr1-4_0080_M8_COP_coated | endoplasmic reticulum | - | - | -
PAS_chr1-4_0080_misfold_ERAD_sec_Kar2p_complex: PAS chr1-4 0080 M9 ERAD misfold sec Kar2p complex | 16 ATP + 16 H2O + PAS_chr1-4_0080_M9 → 16 ADP + 16 Phosphate + 16 H+ + PAS_chr1-4_0080_M9_misf | endoplasmic reticulum | - | - | -
PAS_chr1-4_0080_ERAD2B: PAS chr1-4 0080 M9 ERAD2B | PAS_chr1-4_0080_M9_misf → PAS_chr1-4_0080_M9_misf_G1 | endoplasmic reticulum | - | - | -
PAS_chr1-4_0080_ERAD3A_sec_Mns1p_complex: PAS_chr1-4_0080_M9_ER demanosylation_s_ERAD3A_sec_Mns1p_complex | H2O + PAS_chr1-4_0080_M9_misf_G1 → D-Mannose + PAS_chr1-4_0080_M9_misf_G2 | endoplasmic reticulum | - | - | -
PAS_chr1-4_0080_ERAD4A_sec_Mnl1p_Pdi1p_complex: PAS_chr1-4_0080_M9_ERNG_FL_NG_Htm1p_Pdi1P complex ER demanosylation | H2O + PAS_chr1-4_0080_M9_misf_G2 → D-Mannose + PAS_chr1-4_0080_M9_misf_G3 | endoplasmic reticulum | - | - | -
PAS_chr1-4_0080_ERAD5B: PAS chr1-4 0080 M9 GPImisfoldII | PAS_chr1-4_0080_M9_misf_G3 → PAS_chr1-4_0080_M9_misf_G4 | endoplasmic reticulum | - | - | -
PAS_chr1-4_0080_ERADL_sec_Ubc6p_Ubc7p_Yos9p_Hrd1p_Hrd3p_Der1p_Usa1p_complex: PAS_chr1-4_0080_M9_Survaliancecplx formation of misfoled protein_Yos9p_Hrd3p_Hrd1p_Usa1p_Der1p | PAS_chr1-4_0080_M9_misf_G4 → PAS_chr1-4_0080_M9_misf_G5 | endoplasmic reticulum | - | - | -